Biosynthesis of various plant secondary metabolites - Bacillus cereus B4264
KEGG pathway bcb00999
Organism: Bacillus cereus B4264 (Prokaryotes > Bacteria > Bacilli > Bacillus)
The steps and any description are KEGG's general ones. This genome's genes are matched to them by orthology.
Class: Metabolism > Biosynthesis of other secondary metabolites

Reactions
- L-Methionine => S-Adenosyl-L-methionine. Orthophosphate + Diphosphate + S-Adenosyl-L-methionine <=> ATP + L-Methionine + H2O (R00177, EC 2.5.1.6). Catalysed by S-adenosylmethionine synthetase: metK (BCB4264_A4877).
- 3-Dehydroshikimate => 3,5-Dehydroshikimate. 3-Dehydroshikimate + NADP+ <=> 3,5-Dehydroshikimate + NADPH + H+ (R12885, EC 1.1.1.25). Catalysed by shikimate dehydrogenase: aroE (BCB4264_A4454).
